Pathway: Cysteine and methionine metabolism - Listeria ivanovii subsp. ivanovii WSLC 3010
KEGG pathway lii00270
Organism: Listeria ivanovii subsp. ivanovii WSLC 3010 (Prokaryotes > Bacteria > Bacilli > Listeria)
The steps and any description are KEGG's general ones. This genome's genes are matched to them by orthology.
Class: Metabolism > Amino acid metabolism

Cysteine and methionine are sulfur-containing amino acids. Cysteine is synthesized from serine through different pathways in different organism groups. In bacteria and plants, cysteine is converted from serine (via acetylserine) by transfer of hydrogen sulfide. In animals, methionine-derived homocysteine is used as sulfur source and its condensation product with serine (cystathionine) is converted to cysteine. Cysteine is metabolized to pyruvate in multiple routes. Methionine is an essential amino acid, which animals cannot synthesize. In bacteria and plants, methionine is synthesized from aspartate. S-Adenosylmethionine (SAM), synthesized from methionine and ATP, is a methyl group donor in many important transfer reactions including DNA methylation for regulation of gene expression. SAM may also be used to regenerate methionine in the methionine salvage pathway.

Methionine biosynthesis, aspartate => homoserine => methionine (module M00017, complete in this genome)
1) L-Aspartate => 4-Phospho-L-aspartate. ATP + L-Aspartate <=> ADP + 4-Phospho-L-aspartate (R00480, EC 2.7.2.4). Catalysed by aspartate kinase: JL52_06200, JL52_07335, JL52_12080.
2) 4-Phospho-L-aspartate => L-Aspartate 4-semialdehyde. L-Aspartate 4-semialdehyde + Orthophosphate + NADP+ <=> 4-Phospho-L-aspartate + NADPH + H+ (R02291, EC 1.2.1.11). Catalysed by aspartate-semialdehyde dehydrogenase: JL52_07340.
3) L-Aspartate 4-semialdehyde <=> L-Homoserine. L-Homoserine + NAD+ <=> L-Aspartate 4-semialdehyde + NADH + H+ (R01773, EC 1.1.1.3). Catalysed by homoserine dehydrogenase: JL52_12950. Alternatively: L-Homoserine + NADP+ <=> L-Aspartate 4-semialdehyde + NADPH + H+ (R01775, EC 1.1.1.3). Catalysed by homoserine dehydrogenase: JL52_12950.
4) L-Homoserine <=> O-Succinyl-L-homoserine. Succinyl-CoA + L-Homoserine <=> CoA + O-Succinyl-L-homoserine (R01777, EC 2.3.1.46). Catalysed by homoserine O-acetyltransferase/O-succinyltransferase: JL52_02895.
5) O-Succinyl-L-homoserine => L-Cystathionine. O-Succinyl-L-homoserine + L-Cysteine <=> L-Cystathionine + Succinate (R03260, EC 2.5.1.48). Catalysed by cystathionine gamma-synthase: JL52_08650.
6) From the product of step 3: L-Homoserine => O-Phospho-L-homoserine. ATP + L-Homoserine <=> ADP + O-Phospho-L-homoserine (R01771, EC 2.7.1.39). Catalysed by homoserine kinase: JL52_12940.
7) O-Phospho-L-homoserine => L-Cystathionine. Reaction R13363. No gene is listed for this step.
8) L-Cystathionine => L-Homocysteine. L-Cystathionine + H2O <=> L-Homocysteine + Ammonia + Pyruvate (R01286, EC 4.4.1.13). Catalysed by cysteine-S-conjugate beta-lyase: JL52_08645; cysteine-S-conjugate beta-lyase: JL52_12060.
9) L-Homocysteine => L-Methionine. 5-Methyltetrahydrofolate + L-Homocysteine <=> Tetrahydrofolate + L-Methionine (R00946, EC 2.1.1.13). Catalysed by methionine synthase / methylenetetrahydrofolate reductase (NADH): JL52_08640. Alternatively: 5-Methyltetrahydropteroyltri-L-glutamate + L-Homocysteine <=> Tetrahydropteroyltri-L-glutamate + L-Methionine (R04405, EC 2.1.1.14). Catalysed by 5-methyltetrahydropteroyltriglutamate--homocysteine methyltransferase: JL52_08655.

Cysteine biosynthesis, serine => cysteine (module M00021, complete in this genome)
1) L-Serine <=> O-Acetyl-L-serine. L-Serine + Acetyl-CoA <=> O-Acetyl-L-serine + CoA (R00586, EC 2.3.1.30). Catalysed by serine O-acetyltransferase: JL52_01420.
2) O-Acetyl-L-serine + Hydrogen sulfide => L-Cysteine. O-Acetyl-L-serine + Hydrogen sulfide <=> L-Cysteine + Acetate (R00897, EC 2.5.1.47). Catalysed by cysteine synthase: JL52_01235.

Cysteine biosynthesis, methionine => cysteine (module M00609, partly present)
1) L-Methionine => S-Adenosyl-L-methionine. Orthophosphate + Diphosphate + S-Adenosyl-L-methionine <=> ATP + L-Methionine + H2O (R00177, EC 2.5.1.6). Catalysed by S-adenosylmethionine synthetase: JL52_08575.
2) S-Adenosyl-L-methionine => S-Adenosyl-L-homocysteine. Reaction R10404. No gene is listed for this step.
3) S-Adenosyl-L-homocysteine => S-Ribosyl-L-homocysteine. S-Adenosyl-L-homocysteine + H2O <=> S-Ribosyl-L-homocysteine + Adenine (R00194, EC 3.2.2.9). Catalysed by adenosylhomocysteine nucleosidase: JL52_07610.
4) S-Ribosyl-L-homocysteine => L-Homocysteine. S-Ribosyl-L-homocysteine <=> (S)-4,5-Dihydroxypentane-2,3-dione + L-Homocysteine (R01291, EC 4.4.1.21). Catalysed by S-ribosylhomocysteine lyase: JL52_06560.
5) L-Homocysteine => L-Cystathionine. Reaction R10305. No gene is listed for this step.
6) L-Cystathionine <=> L-Cysteine. Reaction R01001. No gene is listed for this step.

Further reactions
5'-Methylthioadenosine => 5-Methylthio-D-ribose. 5'-Methylthioadenosine + H2O <=> Adenine + 5-Methylthio-D-ribose (R01401, EC 3.2.2.9). Catalysed by adenosylhomocysteine nucleosidase: JL52_07610.
4-Methylthio-2-oxobutanoic acid <=> L-Methionine. L-Glutamine + 4-Methylthio-2-oxobutanoic acid <=> 2-Oxoglutaramate + L-Methionine (R12507, EC 2.6.1.117). Catalysed by L-glutamine---4-(methylsulfanyl)-2-oxobutanoate aminotransferase: JL52_01660.
Methanethiol => L-Methionine. O-Acetyl-L-homoserine + Methanethiol <=> L-Methionine + Acetate (R00651, EC 2.5.1.49). Catalysed by O-acetylhomoserine (thiol)-lyase: JL52_02900.
L-Homoserine => O-Acetyl-L-homoserine. Acetyl-CoA + L-Homoserine <=> CoA + O-Acetyl-L-homoserine (R01776, EC 2.3.1.31). Catalysed by homoserine O-acetyltransferase/O-succinyltransferase: JL52_02895.
O-Acetyl-L-homoserine => L-Homocysteine. O-Acetyl-L-homoserine + Hydrogen sulfide <=> L-Homocysteine + Acetate (R01287, EC 2.5.1.49). Catalysed by O-acetylhomoserine (thiol)-lyase: JL52_02900.
O-Acetyl-L-homoserine => L-Homocysteine. O-Acetyl-L-homoserine + Thiosulfate + Thioredoxin + H+ <=> L-Homocysteine + Sulfite + Thioredoxin disulfide + Acetate (R02026). Catalysed by cystathionine gamma-synthase: JL52_08650; O-acetylhomoserine (thiol)-lyase: JL52_02900.
O-Acetyl-L-homoserine => L-Cystathionine. O-Acetyl-L-homoserine + L-Cysteine <=> L-Cystathionine + Acetate (R03217, EC 2.5.1.48). Catalysed by cystathionine gamma-synthase: JL52_08650.
O-Succinyl-L-homoserine => 2-Oxobutanoate. O-Succinyl-L-homoserine + H2O <=> 2-Oxobutanoate + Succinate + Ammonia (R00999, EC 2.5.1.48). Catalysed by cystathionine gamma-synthase: JL52_08650.
2-Oxobutanoate <=> (S)-2-Aminobutanoate. (S)-2-Aminobutanoate + 2-Oxoglutarate <=> 2-Oxobutanoate + L-Glutamate (R10991, EC 2.6.1.42). Catalysed by branched-chain amino acid aminotransferase: JL52_04950.
O-Succinyl-L-homoserine => L-Homocysteine. O-Succinyl-L-homoserine + Hydrogen sulfide <=> L-Homocysteine + Succinate (R01288, EC 2.5.1.48). Catalysed by cystathionine gamma-synthase: JL52_08650.
L-Cysteine <=> Pyruvate. L-Cysteine + H2O <=> Hydrogen sulfide + Pyruvate + Ammonia (R00782, EC 4.4.1.13). Catalysed by cysteine-S-conjugate beta-lyase: JL52_08645; cysteine-S-conjugate beta-lyase: JL52_12060.
3-Sulfino-L-alanine => 3-Sulfinylpyruvate. 3-Sulfino-L-alanine + 2-Oxoglutarate <=> 3-Sulfinylpyruvate + L-Glutamate (R02619, EC 2.6.1.1). Catalysed by aspartate aminotransferase: JL52_09900.
Mercaptopyruvate => 3-Mercaptolactate. 3-Mercaptolactate + NAD+ <=> Mercaptopyruvate + NADH + H+ (R03104, EC 1.1.1.27). Catalysed by L-lactate dehydrogenase: JL52_01165, ldh (JL52_07810), JL52_08585.
L-Cysteine <=> Mercaptopyruvate. L-Cysteine + 2-Oxoglutarate <=> Mercaptopyruvate + Glutamate (R00896, EC 2.6.1.1). Catalysed by aspartate aminotransferase: JL52_09900.
L-Cysteate <=> 3-Sulfopyruvate. L-Cysteate + 2-Oxoglutarate <=> 3-Sulfopyruvate + L-Glutamate (R02433, EC 2.6.1.1). Catalysed by aspartate aminotransferase: JL52_09900.
L-Cystine => Thiocysteine. L-Cystine + H2O <=> Pyruvate + Ammonia + Thiocysteine (R02408, EC 4.4.1.13). Catalysed by cysteine-S-conjugate beta-lyase: JL52_08645; cysteine-S-conjugate beta-lyase: JL52_12060.
L-Serine => Dehydroalanine. L-Serine <=> Dehydroalanine + H2O (R00590, EC 4.3.1.17). Catalysed by L-serine dehydratase: JL52_09450, JL52_09455.
O-Phospho-L-serine <=> 3-Phosphonooxypyruvate. O-Phospho-L-serine + 2-Oxoglutarate <=> 3-Phosphonooxypyruvate + L-Glutamate (R04173, EC 2.6.1.52). Catalysed by phosphoserine aminotransferase: JL52_00125.
3-Phosphonooxypyruvate <=> 3-Phospho-D-glycerate. 3-Phospho-D-glycerate + NAD+ <=> 3-Phosphonooxypyruvate + NADH + H+ (R01513, EC 1.1.1.95). Catalysed by D-3-phosphoglycerate dehydrogenase / 2-oxoglutarate reductase: JL52_00120.
O-Phospho-L-serine => L-Cysteine. O-Phospho-L-serine + Hydrogen sulfide <=> L-Cysteine + Orthophosphate (R07274, EC 2.5.1.47). Catalysed by cysteine synthase: JL52_01235.
L-Methionine S-oxide => L-Methionine. L-Methionine + Thioredoxin disulfide + H2O <=> L-Methionine S-oxide + Thioredoxin (R02025, EC 1.8.4.14). Catalysed by L-methionine (R)-S-oxide reductase: JL52_08125.

Modules complete in this genome
Cysteine biosynthesis, serine => cysteine (M00021)
Methionine biosynthesis, aspartate => homoserine => methionine (M00017)
